One subsystem of EMBL GEMs Acidobacterium capsulatum ATCC 51196, a genome-scale metabolic model of Acidobacterium capsulatum ATCC 51196: 3 reactions and 6 genes.
The model file names no subsystems; reactions are grouped by the subsystem or pathway that their identifiers have in BiGG, VMH, KEGG or MetaCyc, so a group may be only a fragment of its pathway.

1. Pyruvate carboxylase, EC 6.4.1.1
   ATP + Bicarbonate + Pyruvate => ADP + H+ + Oxaloacetate + Phosphate  (cytosol)
   Genes: WP_015897232.1 or WP_015897233.1 or WP_015898424.1

2. Pyruvate dehydrogenase (dihydrolipoamide dehydrogenase) reversible, EC 1.8.1.4
   Nicotinamide adenine dinucleotide + Dihydrolipoamide => H+ + Nicotinamide adenine dinucleotide - reduced + Lipoamide  (cytosol)
   Genes: WP_015897789.1 or WP_015897914.1

3. Oxoglutarate dehydrogenase (lipoamide), EC 1.2.4.2
   2-Oxoglutarate + H+ + Lipoamide <=> CO2 + S Succinyldihydrolipoamide  (cytosol)
   Genes: WP_012680460.1

Genes: WP_012680460.1, WP_015897232.1, WP_015897233.1, WP_015898424.1, WP_015897789.1, WP_015897914.1

Subsystem: TCA cycle